Fatty acid biosynthesis in Lacticaseibacillus paracasei subsp. tolerans DSM 20258
Subsystem of Lactobacillus paracasei subsp. tolerans DSM 20258 (Tjmoutinho/Lactobacillus), a genome-scale metabolic model of Lacticaseibacillus paracasei subsp. tolerans DSM 20258. It holds 10 reactions and 3 genes.
The model file names no subsystems; reactions are grouped by the subsystem or pathway that their identifiers have in BiGG, VMH, KEGG or MetaCyc, so a group may be only a fragment of its pathway.

reaction | equation | compartment | EC | gene rule | PMID
rxn05458_c: [Acyl-carrier-protein] acetyltransferase | CoA + H+ + hexadecanoyl-acp <-> Palmitoyl-CoA + ACP | cytosol | - | 1423830_._3_._peg_._926 | -
rxn05465_c: Malonyl-CoA:[acyl-carrier-protein] S-malonyltransferase | H+ + Malonyl-CoA + ACP <-> CoA + Malonyl-acyl-carrierprotein- | cytosol | 2.3.1.39, 2.3.1.85, 2.3.1.86 | 1423830_._3_._peg_._926 | -
rxn05346_c: butyryl-[acyl-carrier protein]:malonyl-[acyl-carrier-protein] C-acyltransferase (decarboxylating) | Butyryl-ACP + Malonyl-acyl-carrierprotein- -> CO2 + 3-Oxohexanoyl-[acp] + ACP | cytosol | 2.3.1.179, 2.3.1.180, 2.3.1.41 | 1423830_._3_._peg_._923 and 1423830_._3_._peg_._928 | -
rxn05349_c: acetyl-CoA:[acyl-carrier-protein] S-acetyltransferase | Acetyl-CoA + ACP <-> CoA + Acetyl-ACP | cytosol | 2.3.1.179, 2.3.1.180, 2.3.1.38 | 1423830_._3_._peg_._923 and 1423830_._3_._peg_._928 | -
rxn05347_c: Acyl-[acyl-carrier-protein]:malonyl-[acyl-carrier-protein] C-acyltransferase (decarboxylating) | Malonyl-acyl-carrierprotein- + Acetyl-ACP -> CO2 + Acetoacetyl-ACP + ACP | cytosol | 2.3.1.179, 2.3.1.180, 2.3.1.41 | 1423830_._3_._peg_._923 and 1423830_._3_._peg_._928 | -
rxn05350_c: hexanoyl-[acyl-carrier protein]:malonyl-[acyl-carrier-protein] C-acyltransferase (decarboxylating) | H+ + Hexanoyl-ACP + Malonyl-acyl-carrierprotein- -> CO2 + 3-oxooctanoyl-acp + ACP | cytosol | 2.3.1.179, 2.3.1.180, 2.3.1.41 | 1423830_._3_._peg_._923 and 1423830_._3_._peg_._928 | -
rxn05348_c: Decanoyl-[acyl-carrier protein]:malonyl-[acyl-carrier-protein] C-acyltransferase (decarboxylating) | Decanoyl-ACP + Malonyl-acyl-carrierprotein- -> CO2 + 3-oxododecanoyl-acp + ACP | cytosol | 2.3.1.179, 2.3.1.180, 2.3.1.41 | 1423830_._3_._peg_._923 and 1423830_._3_._peg_._928 | -
rxn05345_c: dodecanoyl-[acyl-carrier-protein]:malonyl-[acyl-carrier-protein] C-acyltransferase (decarboxylating) | Dodecanoyl-ACP + Malonyl-acyl-carrierprotein- -> CO2 + 3-oxotetradecanoyl-acp + ACP | cytosol | 2.3.1.179, 2.3.1.180, 2.3.1.41 | 1423830_._3_._peg_._923 and 1423830_._3_._peg_._928 | -
rxn05344_c: Tetradecanoyl-[acyl-carrier protein]:malonyl-[acyl-carrier-protein] C-acyltransferase (decarboxylating) | Myristoyl-ACP + Malonyl-acyl-carrierprotein- -> CO2 + 3-oxohexadecanoyl-acp + ACP | cytosol | 2.3.1.179, 2.3.1.180, 2.3.1.41 | 1423830_._3_._peg_._923 and 1423830_._3_._peg_._928 | -
rxn05343_c: Octanoyl-[acyl-carrier protein]:malonyl-[acyl-carrier-protein] C-acyltransferase (decarboxylating) | Octanoyl-ACP + Malonyl-acyl-carrierprotein- -> CO2 + 3-oxodecanoyl-acp + ACP | cytosol | 2.3.1.179, 2.3.1.180, 2.3.1.41 | 1423830_._3_._peg_._923 and 1423830_._3_._peg_._928 | -